Cardiolipin Biosynthesis CL(18:2(9Z,12Z)/20:5(5Z,8Z,11Z,14Z,17Z)/18:4(6Z,9Z,12Z,15Z)/16:0) (PW302125)

Organism: Mus musculus
Category: Metabolic
Propagated by homology from PW220077

Description:
Cardiolipin (CL) is an important component of the inner mitochondrial membrane where it constitutes about 20% of the total lipid composition. It is essential for the optimal function of numerous enzymes that are involved in mitochondrial energy metabolism (Wikipedia). Cardiolipin biosynthesis occurs mainly in the mitochondria, but there also exists an alternative synthesis route for CDP-diacylglycerol that takes place in the endoplasmic reticulum. This second route may supplement this pathway. All membrane-localized enzymes are coloured dark green in the image. First, dihydroxyacetone phosphate (or glycerone phosphate) from glycolysis is used by the cytosolic enzyme glycerol-3-phosphate dehydrogenase [NAD(+)] to synthesize sn-glycerol 3-phosphate. Second, the mitochondrial outer membrane enzyme glycerol-3-phosphate acyltransferase esterifies an acyl-group to the sn-1 position of sn-glycerol 3-phosphate to form 1-acyl-sn-glycerol 3-phosphate (lysophosphatidic acid or LPA). Third, the enzyme 1-acyl-sn-glycerol-3-phosphate acyltransferase converts LPA into phosphatidic acid (PA or 1,2-diacyl-sn-glycerol 3-phosphate) by esterifying an acyl-group to the sn-2 position of the glycerol backbone. PA is then transferred to the inner mitochondrial membrane to continue cardiolipin synthesis. Fourth, magnesium-dependent phosphatidate cytidylyltransferase catalyzes the conversion of PA into CDP-diacylglycerol. Fifth, CDP-diacylglycerol--glycerol-3-phosphate 3-phosphatidyltransferase synthesizes phosphatidylglycerophosphate (PGP). Sixth, phosphatidylglycerophosphatase and protein-tyrosine phosphatase dephosphorylates PGP to form phosphatidylglycerol (PG). Last, cardiolipin synthase catalyzes the synthesis of cardiolipin by transferring a phosphatidyl group from a second CDP-diacylglycerol to PG. It requires a divalent metal cation cofactor.

Reactions among these elements:
1. Dihydroxyacetone phosphate + NADH => Glycerol 3-phosphate + NAD; catalysed by Glycerol-3-phosphate dehydrogenase [NAD(+)], cytoplasmic (Gpd1)
2. CDP-DG(18:2(9Z,12Z)/20:5(5Z,8Z,11Z,14Z,17Z)) + Glycerol 3-phosphate => PGP(18:2(9Z,12Z)/20:5(5Z,8Z,11Z,14Z,17Z)) + Cytidine monophosphate; catalysed by CDP-diacylglycerol--glycerol-3-phosphate 3-phosphatidyltransferase, mitochondrial
3. Linoleoyl-CoA + Glycerol 3-phosphate => Coenzyme A + LysoPA(18:2(9Z,12Z)/0:0); catalysed by Glycerol-3-phosphate acyltransferase (Gpam), glycerol-3-phosphate acyltransferase
4. LysoPA(18:2(9Z,12Z)/0:0) + Eicosapentaenoyl-CoA => Coenzyme A + PA(18:2(9Z,12Z)/20:5(5Z,8Z,11Z,14Z,17Z)); catalysed by 1-Acyl-sn-glycerol-3-phosphate acyltransferase epsilon

Proteins:
Glycerol-3-phosphate dehydrogenase [NAD(+)], cytoplasmic (Gpd1, P13707); Glycerol-3-phosphate dehydrogenase [NAD(+)], cytoplasmic (Gpd1, Q5DTS5); 1-Acyl-sn-glycerol-3-phosphate acyltransferase epsilon (Agpat5, Q9D1E8); 1-acyl-sn-glycerol-3-phosphate acyltransferase epsilon (Agpat5, Q8CGN6); Phosphatidate cytidylyltransferase 2 (Cds2, Q99L43); Phosphatidate cytidylyltransferase 2 (Cds2, Q6NSU1); CDP-diacylglycerol--glycerol-3-phosphate 3-phosphatidyltransferase, mitochondrial (Pgs1, Q8BHF7); CDP-diacylglycerol--glycerol-3-phosphate 3-phosphatidyltransferase, mitochondrial (Pgs1, Q8R4R7); Phosphatidylglycerophosphatase and protein-tyrosine phosphatase 1 (Ptpmt1, Q66GT5); Phosphatidylglycerophosphatase and protein-tyrosine phosphatase 1 (Ptpmt1, Q9D622); Glycerol-3-phosphate acyltransferase; Cardiolipin synthase

Genes in the diagram:
Gpam, Crls1

Metabolites:
CDP-DG(18:2(9Z,12Z)/20:5(5Z,8Z,11Z,14Z,17Z)); Coenzyme A; Cytidine monophosphate; Cytidine triphosphate; Dihydroxyacetone phosphate; Eicosapentaenoyl-CoA; Glycerol 3-phosphate; Hydrogen Ion; Linoleoyl-CoA; LysoPA(18:2(9Z,12Z)/0:0); NAD; NADH; PA(18:2(9Z,12Z)/20:5(5Z,8Z,11Z,14Z,17Z)); PG(16:0/16:0); PGP(18:2(9Z,12Z)/20:5(5Z,8Z,11Z,14Z,17Z)); Phosphate; Pyrophosphate; Water